A KEGG organism pathway
Organism: Legionella pneumophila subsp. pneumophila LPE509 (Prokaryotes > Bacteria > other Gammaproteobacteria > Legionella)
Genes are placed on KEGG's reference pathway by orthology. The organism may not use every step.

[Reactions]
D-Glucose 1-phosphate => dTDP-glucose. dTTP + D-Glucose 1-phosphate <=> Diphosphate + dTDP-glucose (R02328, EC 2.7.7.24). Catalysed by glucose-1-phosphate thymidylyltransferase: LPE509_02451.
dTDP-glucose => dTDP-4-oxo-6-deoxy-D-glucose. dTDP-glucose <=> dTDP-4-oxo-6-deoxy-D-glucose + H2O (R06513, EC 4.2.1.46). Catalysed by dTDP-glucose 4,6-dehydratase: LPE509_02453.

Name of this pathway: Acarbose and validamycin biosynthesis - Legionella pneumophila subsp. pneumophila LPE509
KEGG pathway lpu00525
Class: Metabolism > Biosynthesis of other secondary metabolites
